UTI89 (PaulineGHG/aucomana): 5-methoxy-6-methylbenzimidazolyl adenosylcobamide biosynthesis from adenosylcobinamide-GDP
Organism: an organism or community that the file does not name
3 reactions and 5 genes.

reaction | equation | compartment | EC | gene rule | PMID
RXN-19301: CobT, subunit of dimethylbenzimidazole phosphoribosyltransferase | β-nicotinate D-ribonucleotide + 5-methoxy-6-methylbenzimidazole -> 5-methoxy-6-methylbenzimidazole ribotide phosphate + nicotinate + H+ | cytosol | - | (UTI89_C2229) or (UTI89_C1249) or (UTI89_C1248) | -
RXN-19305: cobalamin 5'-phosphate synthase / cobalamin synthase | adenosylcobinamide-GDP + 5-methoxy-6-methylbenzimidazole ribotide phosphate -> Coα-[α-(5-methoxy-6-methylbenzimidazolyl)]-Coβ-adenosylcobamide 5'-phosphate + GMP + H+ | cytosol | - | UTI89_C2230 | -
RXN-19322: alpha-ribazole-5'-phosphate phosphatase | H2O + Coα-[α-(5-methoxy-6-methylbenzimidazolyl)]-Coβ-adenosylcobamide 5'-phosphate -> Coα-[α-(5-methoxy-6-methyl-benzimidazolyl)]-Coβ-adenosylcobamide + phosphate | cytosol | - | UTI89_C0641 | -